# De Novo Triacylglycerol Biosynthesis TG(i-20:0/a-25:0/16:0) (PW149465)

Organism: Mus musculus
Category: Metabolic
Propagated by homology from PW041239

## Reactions among these elements
1. Dihydroxyacetone phosphate + NADH => Glycerol 3-phosphate + NAD; enzyme: Glycerol-3-phosphate dehydrogenase [NAD(+)], cytoplasmic (Gpd1)
2. Isoeicosanoyl-CoA + Glycerol 3-phosphate => Coenzyme A + LysoPA(i-20:0/0:0); enzyme: Glycerol-3-phosphate acyltransferase (Gpam)
3. LysoPA(i-20:0/0:0) + Anteisopentacosanoyl-CoA => Coenzyme A + PA(i-20:0/a-25:0); enzyme: 1-Acyl-sn-glycerol-3-phosphate acyltransferase
4. PA(i-20:0/a-25:0) + Water => DG(i-20:0/a-25:0/0:0) + Phosphate; enzyme: Phosphatidate phosphatase

## Proteins
Glycerol-3-phosphate dehydrogenase [NAD(+)], cytoplasmic (Gpd1, P13707)

## Metabolites
Anteisopentacosanoyl-CoA; Coenzyme A; DG(i-20:0/a-25:0/0:0); Dihydroxyacetone phosphate; Glycerol 3-phosphate; Hydrogen Ion; Isoeicosanoyl-CoA; LysoPA(i-20:0/0:0); NAD; NADH; PA(i-20:0/a-25:0); Phosphate; TG(i-20:0/a-25:0/16:0); Water

## Description
A triglyceride (TG, triacylglycerol, TAG, or triacylglyceride) is an ester derived from glycerol and three fatty acids. Triglycerides are the main constituents of body fat in humans and other animals, as well as vegetable fat. They are also present in the blood to enable the bidirectional transference of adipose fat and blood glucose from the liver, and are a major component of human skin oils. (Wikipedia) De novo biosynthesis of triglycerides is also known as the phosphatidic acid pathway, and it is mainly associated with the liver and adipose tissue. All membrane-localized enzymes are coloured dark green in the image. First, dihydroxyacetone phosphate (or glycerone phosphate) from glycolysis is used by the cytosolic enzyme glycerol-3-phosphate dehydrogenase [NAD(+)] to synthesize sn-glycerol 3-phosphate. Second, the mitochondrial outer membrane enzyme glycerol-3-phosphate acyltransferase esterifies an acyl-group to the sn-1 position of sn-glycerol 3-phosphate to form 1-acyl-sn-glycerol 3-phosphate (lysophosphatidic acid or LPA). The next three steps are localized to the endoplasmic reticulum membrane. The enzyme 1-acyl-sn-glycerol-3-phosphate acyltransferase converts LPA into phosphatidic acid (1,2-diacyl-sn-glycerol 3-phosphate) by esterifying an acyl-group to the sn-2 position of the glycerol backbone. Next, magnesium-dependent phosphatidate phosphatase catalyzes the conversion of phosphatidic acid into diacylglycerol. Last, the enzyme diacylglycerol O-acyltransferase synthesizes triacylglycerol from diacylglycerol and a fatty acyl-CoA.